ecModel_batch (SysBioChalmers/EnzymeConstrained_humanModels): Eicosanoid metabolism (part 1 of 2)
Organism: Homo sapiens
302 reactions and 49 genes.

- 20-OH-LTB4 + O2 -> 20-COOH-LTB4 + H+ + H2O in the endoplasmic reticulum. HMR_8561, no gene assigned.
- 20-OH-LTB4 + NADPH + 1.5 O2 -> 20-COOH-LTB4 + 2 H2O + NADP+ in the endoplasmic reticulum. Cytochrome P450 Leukotriene B4, no gene assigned.
- 10,11-dihydro-12-epi-LTB4 + H+ + NADPH + O2 -> 20-OH-10,11-dihydro-LTB4 + H2O + NADP+ in the cytosol. Leukotriene-B4 20-Monooxygenase (EC 1.14.13.30), no gene assigned.
- 3 arachidonate + 5 H+ + 5 O2- -> 3 9-peroxy-(5Z,7E,11Z,14Z)-eicosatetraenoate + 4 H2O in the cytosol. RE3449C, no gene assigned.
- 9,11-cycloperoxy-5-hydroperoxy-(6E,14Z)-eicosadienoate + 2 ascorbate + 2 H+ -> 5,9,11-trihydroxyprosta-(6E,14Z)-dien-1-oate + 2 dehydroascorbic acid + H2O in the cytosol. RE3450C, no gene assigned.
- 3 arachidonate + 5 H+ + 5 O2- -> 3 12-peroxy-(5Z,8Z,10E,14Z)-eicosatetraenoate + 4 H2O in the cytosol. RE3452C, no gene assigned.
- 4 arachidonate + 5 O2 -> 4 8-peroxy-(5Z,9E,11Z,14Z)-eicosatetraenoate + 2 H2O in the cytosol. RE3455C, no gene assigned.
- 5,9-cyclo-6,8-cycloperoxy-12-hydroperoxy-(10E,14Z)-eicosadienoate + 2 ascorbate + 2 H+ -> 5,9-cyclo-6,8,12-trihydroxy-(10E,14Z)-eicosadienoic acid + 2 dehydroascorbic acid + H2O in the cytosol. RE3456C, no gene assigned.
- 3 arachidonate + 5 H+ + 5 O2- -> 3 11-peroxy-(5Z,8Z,12E,14Z)-eicosatetraenoate + 4 H2O in the cytosol. RE3458C, no gene assigned.
- arachidonate [cytosol] + O2 [cytosol] + 6.0386e-06 prot_O75342 [extracellular] -> 12(R)-HPETE [cytosol]. (No1), encoded by ALOX12B.
- arachidonate [endoplasmic reticulum] + H+ [endoplasmic reticulum] + NADPH [endoplasmic reticulum] + O2 [endoplasmic reticulum] + 2.1786e-05 prot_P24903 [extracellular] -> 12-hydroxy-arachidonate [endoplasmic reticulum] + H2O [endoplasmic reticulum] + NADP+ [endoplasmic reticulum]. (No1), encoded by CYP2F1.
- arachidonate [endoplasmic reticulum] + H+ [endoplasmic reticulum] + NADPH [endoplasmic reticulum] + O2 [endoplasmic reticulum] + 2.1786e-05 prot_P98187 [extracellular] -> 18-hydroxy-arachidonate [endoplasmic reticulum] + H2O [endoplasmic reticulum] + NADP+ [endoplasmic reticulum]. (No1), encoded by CYP4F8.
- arachidonate [endoplasmic reticulum] + H+ [endoplasmic reticulum] + NADPH [endoplasmic reticulum] + O2 [endoplasmic reticulum] + 2.1786e-05 prot_Q9HCS2 [extracellular] -> 10-HETE [endoplasmic reticulum] + H2O [endoplasmic reticulum] + NADP+ [endoplasmic reticulum]. (No1), encoded by CYP4F12.
- arachidonate + H+ + NADPH + 2 O2 -> pmet_HMR_8557 in the cytosol. (arm), encoded by PTGS2 or PTGS1.
- 5.2659e-08 prot_P35354 [extracellular] + pmet_HMR_8557 [cytosol] -> H2O [cytosol] + NADP+ [cytosol] + prostaglandin H2 [cytosol]. (No1), encoded by PTGS2.
- 5.2659e-08 prot_P23219 [extracellular] + pmet_HMR_8557 [cytosol] -> H2O [cytosol] + NADP+ [cytosol] + prostaglandin H2 [cytosol]. (No2), encoded by PTGS1.
- arachidonate + H+ + NADPH + 2 O2 -> pmet_HMR_8558 in the endoplasmic reticulum. (arm), encoded by PTGS2 or PTGS1.
- 5.2659e-08 prot_P35354 [extracellular] + pmet_HMR_8558 [endoplasmic reticulum] -> H2O [endoplasmic reticulum] + NADP+ [endoplasmic reticulum] + prostaglandin H2 [endoplasmic reticulum]. (No1), encoded by PTGS2.
- prostaglandin H2 -> pmet_HMR_8559_REV in the endoplasmic reticulum. (reversible) (arm), encoded by PTGDS or HPGDS.
- 0.00010522 prot_P41222 [extracellular] + pmet_HMR_8559_REV [endoplasmic reticulum] -> prostaglandin D2 [endoplasmic reticulum]. (reversible) (No1), encoded by PTGDS.
- 2 H+ + prostaglandin D2 -> H2O + 9-deoxy-delta12-PGD2 in the endoplasmic reticulum. RE3535 (EC 1.13.11.34), no gene assigned.
- H2O + 9-deoxy-delta12-PGD2 -> 2 H+ + prostaglandin D2 in the endoplasmic reticulum. RE3535R (reversible) (EC 1.13.11.34), no gene assigned.
- prostaglandin D2 -> pmet_HMR_8559 in the endoplasmic reticulum. (arm), encoded by PTGDS or HPGDS.
- pmet_HMR_8559 [endoplasmic reticulum] + 0.00010522 prot_P41222 [extracellular] -> prostaglandin H2 [endoplasmic reticulum]. (No1), encoded by PTGDS.
- prostaglandin H2 -> pmet_HMR_8560_REV in the endoplasmic reticulum. (reversible) (arm), encoded by PTGES3 or PTGES2 or PTGES.
- 5.5556e-06 prot_Q15185 [extracellular] + pmet_HMR_8560_REV [endoplasmic reticulum] -> prostaglandin E2 [endoplasmic reticulum]. (reversible) (No1), encoded by PTGES3.
- prostaglandin E2 -> pmet_HMR_8560 in the endoplasmic reticulum. (arm), encoded by PTGES3 or PTGES2 or PTGES.
- 3.7037e-06 prot_Q15185 [extracellular] + pmet_HMR_8560 [endoplasmic reticulum] -> prostaglandin H2 [endoplasmic reticulum]. (No1), encoded by PTGES3.
- 3.7037e-06 prot_Q9H7Z7 [extracellular] + pmet_HMR_8560 [endoplasmic reticulum] -> prostaglandin H2 [endoplasmic reticulum]. (No2), encoded by PTGES2.
- 3.7037e-06 prot_O14684 [extracellular] + pmet_HMR_8560 [endoplasmic reticulum] -> prostaglandin H2 [endoplasmic reticulum]. (No3), encoded by PTGES.
- 5.5556e-06 prot_Q9H7Z7 [extracellular] + pmet_HMR_8560_REV [endoplasmic reticulum] -> prostaglandin E2 [endoplasmic reticulum]. (reversible) (No2), encoded by PTGES2.
- 5.5556e-06 prot_O14684 [extracellular] + pmet_HMR_8560_REV [endoplasmic reticulum] -> prostaglandin E2 [endoplasmic reticulum]. (reversible) (No3), encoded by PTGES.
- 2.8935e-08 prot_O60760 [extracellular] + pmet_HMR_8559 [endoplasmic reticulum] -> prostaglandin H2 [endoplasmic reticulum]. (No2), encoded by HPGDS.
- GSH + 9-deoxy-delta12-PGD2 -> pmet_RE3532R in the endoplasmic reticulum. Glutathione Transferase (arm), encoded by MGST1 or MGST2 or MGST3.
- 2.0276e-07 prot_P10620 [extracellular] + pmet_RE3532R [endoplasmic reticulum] -> S-(9-deoxy-delta12-PGD2)-glutathione [endoplasmic reticulum]. Glutathione Transferase (No1), encoded by MGST1.
- S-(9-deoxy-delta12-PGD2)-glutathione -> pmet_RE3532R_REV in the endoplasmic reticulum. Glutathione Transferase (reversible) (arm), encoded by MGST1 or MGST2 or MGST3.
- 2.8935e-08 prot_P10620 [extracellular] + pmet_RE3532R_REV [endoplasmic reticulum] -> GSH [endoplasmic reticulum] + 9-deoxy-delta12-PGD2 [endoplasmic reticulum]. Glutathione Transferase (reversible) (No1), encoded by MGST1.
- GSH [endoplasmic reticulum] + leukotriene A4 [endoplasmic reticulum] + 2.3148e-05 prot_Q16873 [extracellular] -> leukotriene C4 [endoplasmic reticulum]. (No1), encoded by LTC4S.
- H2O + leukotriene C4 -> pmet_HMR_8548 in the endoplasmic reticulum. (arm), encoded by GGT5 or GGT1 or GGTLC2 or GGT7 or ENSG00000133475 or GGTLC1 or GGT6.
- 2.4155e-07 prot_P36269 [extracellular] + pmet_HMR_8548 [endoplasmic reticulum] -> glutamate [endoplasmic reticulum] + LTD4 [endoplasmic reticulum]. (No1), encoded by GGT5.
- glutamate + LTD4 -> pmet_HMR_8548_REV in the endoplasmic reticulum. (reversible) (arm), encoded by GGT5 or GGT1 or GGTLC2 or GGT7 or ENSG00000133475 or GGTLC1 or GGT6.
- 2.4155e-07 prot_P36269 [extracellular] + pmet_HMR_8548_REV [endoplasmic reticulum] -> H2O [endoplasmic reticulum] + leukotriene C4 [endoplasmic reticulum]. (reversible) (No1), encoded by GGT5.
- 2.4155e-07 prot_P19440 [extracellular] + pmet_HMR_8548_REV [endoplasmic reticulum] -> H2O [endoplasmic reticulum] + leukotriene C4 [endoplasmic reticulum]. (reversible) (No2), encoded by GGT1.
- 2.4155e-07 prot_Q14390 [extracellular] + pmet_HMR_8548_REV [endoplasmic reticulum] -> H2O [endoplasmic reticulum] + leukotriene C4 [endoplasmic reticulum]. (reversible) (No3), encoded by GGTLC2.
- 2.4155e-07 prot_Q9UJ14 [extracellular] + pmet_HMR_8548_REV [endoplasmic reticulum] -> H2O [endoplasmic reticulum] + leukotriene C4 [endoplasmic reticulum]. (reversible) (No4), encoded by GGT7.
- 2.4155e-07 prot_P36268 [extracellular] + pmet_HMR_8548_REV [endoplasmic reticulum] -> H2O [endoplasmic reticulum] + leukotriene C4 [endoplasmic reticulum]. (reversible) (No5), encoded by ENSG00000133475.
- 2.4155e-07 prot_Q9BX51 [extracellular] + pmet_HMR_8548_REV [endoplasmic reticulum] -> H2O [endoplasmic reticulum] + leukotriene C4 [endoplasmic reticulum]. (reversible) (No6), encoded by GGTLC1.
- 2.4155e-07 prot_Q6P531 [extracellular] + pmet_HMR_8548_REV [endoplasmic reticulum] -> H2O [endoplasmic reticulum] + leukotriene C4 [endoplasmic reticulum]. (reversible) (No7), encoded by GGT6.
- 2.4155e-07 prot_P19440 [extracellular] + pmet_HMR_8548 [endoplasmic reticulum] -> glutamate [endoplasmic reticulum] + LTD4 [endoplasmic reticulum]. (No2), encoded by GGT1.
- 2.4155e-07 prot_Q14390 [extracellular] + pmet_HMR_8548 [endoplasmic reticulum] -> glutamate [endoplasmic reticulum] + LTD4 [endoplasmic reticulum]. (No3), encoded by GGTLC2.
- 2.4155e-07 prot_Q9UJ14 [extracellular] + pmet_HMR_8548 [endoplasmic reticulum] -> glutamate [endoplasmic reticulum] + LTD4 [endoplasmic reticulum]. (No4), encoded by GGT7.
- 2.4155e-07 prot_P36268 [extracellular] + pmet_HMR_8548 [endoplasmic reticulum] -> glutamate [endoplasmic reticulum] + LTD4 [endoplasmic reticulum]. (No5), encoded by ENSG00000133475.
- 2.4155e-07 prot_Q9BX51 [extracellular] + pmet_HMR_8548 [endoplasmic reticulum] -> glutamate [endoplasmic reticulum] + LTD4 [endoplasmic reticulum]. (No6), encoded by GGTLC1.
- 2.4155e-07 prot_Q6P531 [extracellular] + pmet_HMR_8548 [endoplasmic reticulum] -> glutamate [endoplasmic reticulum] + LTD4 [endoplasmic reticulum]. (No7), encoded by GGT6.
- GSH + prostaglandin J2 -> pmet_RE3533R in the endoplasmic reticulum. Glutathione Transferase (arm), encoded by MGST1 or MGST2 or MGST3.
- 2.0276e-07 prot_P10620 [extracellular] + pmet_RE3533R [endoplasmic reticulum] -> S-(PGJ2)-glutathione [endoplasmic reticulum]. Glutathione Transferase (No1), encoded by MGST1.
- S-(PGJ2)-glutathione -> pmet_RE3533R_REV in the endoplasmic reticulum. Glutathione Transferase (reversible) (arm), encoded by MGST1 or MGST2 or MGST3.
- 2.8935e-08 prot_P10620 [extracellular] + pmet_RE3533R_REV [endoplasmic reticulum] -> GSH [endoplasmic reticulum] + prostaglandin J2 [endoplasmic reticulum]. Glutathione Transferase (reversible) (No1), encoded by MGST1.
- delta-12-prostaglandin J2 + GSH -> pmet_RE3534R in the endoplasmic reticulum. Glutathione Transferase (arm), encoded by MGST1 or MGST2 or MGST3.
- 2.0276e-07 prot_P10620 [extracellular] + pmet_RE3534R [endoplasmic reticulum] -> S-(9-deoxy-delta9,12-PGD2)-glutathione [endoplasmic reticulum]. Glutathione Transferase (No1), encoded by MGST1.
- S-(9-deoxy-delta9,12-PGD2)-glutathione -> pmet_RE3534R_REV in the endoplasmic reticulum. Glutathione Transferase (reversible) (arm), encoded by MGST1 or MGST2 or MGST3.
- 2.8935e-08 prot_P10620 [extracellular] + pmet_RE3534R_REV [endoplasmic reticulum] -> delta-12-prostaglandin J2 [endoplasmic reticulum] + GSH [endoplasmic reticulum]. Glutathione Transferase (reversible) (No1), encoded by MGST1.
- delta-12-prostaglandin J2 -> prostaglandin J2 in the endoplasmic reticulum. RE3421R (reversible), no gene assigned.
- prostaglandin J2 -> delta-12-prostaglandin J2 in the endoplasmic reticulum. RE3421, no gene assigned.
- GSH + prostaglandin A2 -> pmet_RE3554R in the endoplasmic reticulum. Glutathione Transferase (arm), encoded by MGST1 or MGST2 or MGST3.
- 2.0276e-07 prot_P10620 [extracellular] + pmet_RE3554R [endoplasmic reticulum] -> S-(PGA2)-glutathione [endoplasmic reticulum]. Glutathione Transferase (No1), encoded by MGST1.
- S-(PGA2)-glutathione -> pmet_RE3554R_REV in the endoplasmic reticulum. Glutathione Transferase (reversible) (arm), encoded by MGST1 or MGST2 or MGST3.
- 2.8935e-08 prot_P10620 [extracellular] + pmet_RE3554R_REV [endoplasmic reticulum] -> GSH [endoplasmic reticulum] + prostaglandin A2 [endoplasmic reticulum]. Glutathione Transferase (reversible) (No1), encoded by MGST1.
- GSH + prostaglandin A1 -> pmet_RE3557R in the endoplasmic reticulum. Glutathione Transferase (arm), encoded by MGST1 or MGST2 or MGST3.
- 2.0276e-07 prot_P10620 [extracellular] + pmet_RE3557R [endoplasmic reticulum] -> S-(PGA1)-glutathione [endoplasmic reticulum]. Glutathione Transferase (No1), encoded by MGST1.
- S-(PGA1)-glutathione -> pmet_RE3557R_REV in the endoplasmic reticulum. Glutathione Transferase (reversible) (arm), encoded by MGST1 or MGST2 or MGST3.
- 2.8935e-08 prot_P10620 [extracellular] + pmet_RE3557R_REV [endoplasmic reticulum] -> GSH [endoplasmic reticulum] + prostaglandin A1 [endoplasmic reticulum]. Glutathione Transferase (reversible) (No1), encoded by MGST1.
- 2.8935e-08 prot_Q99735 [extracellular] + pmet_RE3557R_REV [endoplasmic reticulum] -> GSH [endoplasmic reticulum] + prostaglandin A1 [endoplasmic reticulum]. Glutathione Transferase (reversible) (No2), encoded by MGST2.
- 2.8935e-08 prot_O14880 [extracellular] + pmet_RE3557R_REV [endoplasmic reticulum] -> GSH [endoplasmic reticulum] + prostaglandin A1 [endoplasmic reticulum]. Glutathione Transferase (reversible) (No3), encoded by MGST3.
- 2.0276e-07 prot_Q99735 [extracellular] + pmet_RE3557R [endoplasmic reticulum] -> S-(PGA1)-glutathione [endoplasmic reticulum]. Glutathione Transferase (No2), encoded by MGST2.
- 2.0276e-07 prot_O14880 [extracellular] + pmet_RE3557R [endoplasmic reticulum] -> S-(PGA1)-glutathione [endoplasmic reticulum]. Glutathione Transferase (No3), encoded by MGST3.
- 2.8935e-08 prot_Q99735 [extracellular] + pmet_RE3554R_REV [endoplasmic reticulum] -> GSH [endoplasmic reticulum] + prostaglandin A2 [endoplasmic reticulum]. Glutathione Transferase (reversible) (No2), encoded by MGST2.
- 2.8935e-08 prot_O14880 [extracellular] + pmet_RE3554R_REV [endoplasmic reticulum] -> GSH [endoplasmic reticulum] + prostaglandin A2 [endoplasmic reticulum]. Glutathione Transferase (reversible) (No3), encoded by MGST3.
- 2.0276e-07 prot_Q99735 [extracellular] + pmet_RE3554R [endoplasmic reticulum] -> S-(PGA2)-glutathione [endoplasmic reticulum]. Glutathione Transferase (No2), encoded by MGST2.
- 2.0276e-07 prot_O14880 [extracellular] + pmet_RE3554R [endoplasmic reticulum] -> S-(PGA2)-glutathione [endoplasmic reticulum]. Glutathione Transferase (No3), encoded by MGST3.
- 2.8935e-08 prot_Q99735 [extracellular] + pmet_RE3534R_REV [endoplasmic reticulum] -> delta-12-prostaglandin J2 [endoplasmic reticulum] + GSH [endoplasmic reticulum]. Glutathione Transferase (reversible) (No2), encoded by MGST2.
- 2.8935e-08 prot_O14880 [extracellular] + pmet_RE3534R_REV [endoplasmic reticulum] -> delta-12-prostaglandin J2 [endoplasmic reticulum] + GSH [endoplasmic reticulum]. Glutathione Transferase (reversible) (No3), encoded by MGST3.
- 2.0276e-07 prot_Q99735 [extracellular] + pmet_RE3534R [endoplasmic reticulum] -> S-(9-deoxy-delta9,12-PGD2)-glutathione [endoplasmic reticulum]. Glutathione Transferase (No2), encoded by MGST2.
- 2.0276e-07 prot_O14880 [extracellular] + pmet_RE3534R [endoplasmic reticulum] -> S-(9-deoxy-delta9,12-PGD2)-glutathione [endoplasmic reticulum]. Glutathione Transferase (No3), encoded by MGST3.
- 2.8935e-08 prot_Q99735 [extracellular] + pmet_RE3533R_REV [endoplasmic reticulum] -> GSH [endoplasmic reticulum] + prostaglandin J2 [endoplasmic reticulum]. Glutathione Transferase (reversible) (No2), encoded by MGST2.
- 2.8935e-08 prot_O14880 [extracellular] + pmet_RE3533R_REV [endoplasmic reticulum] -> GSH [endoplasmic reticulum] + prostaglandin J2 [endoplasmic reticulum]. Glutathione Transferase (reversible) (No3), encoded by MGST3.
- 2.0276e-07 prot_Q99735 [extracellular] + pmet_RE3533R [endoplasmic reticulum] -> S-(PGJ2)-glutathione [endoplasmic reticulum]. Glutathione Transferase (No2), encoded by MGST2.
- 2.0276e-07 prot_O14880 [extracellular] + pmet_RE3533R [endoplasmic reticulum] -> S-(PGJ2)-glutathione [endoplasmic reticulum]. Glutathione Transferase (No3), encoded by MGST3.
- 2.8935e-08 prot_Q99735 [extracellular] + pmet_RE3532R_REV [endoplasmic reticulum] -> GSH [endoplasmic reticulum] + 9-deoxy-delta12-PGD2 [endoplasmic reticulum]. Glutathione Transferase (reversible) (No2), encoded by MGST2.
- 2.8935e-08 prot_O14880 [extracellular] + pmet_RE3532R_REV [endoplasmic reticulum] -> GSH [endoplasmic reticulum] + 9-deoxy-delta12-PGD2 [endoplasmic reticulum]. Glutathione Transferase (reversible) (No3), encoded by MGST3.
- 2.0276e-07 prot_Q99735 [extracellular] + pmet_RE3532R [endoplasmic reticulum] -> S-(9-deoxy-delta12-PGD2)-glutathione [endoplasmic reticulum]. Glutathione Transferase (No2), encoded by MGST2.
- 2.0276e-07 prot_O14880 [extracellular] + pmet_RE3532R [endoplasmic reticulum] -> S-(9-deoxy-delta12-PGD2)-glutathione [endoplasmic reticulum]. Glutathione Transferase (No3), encoded by MGST3.
- 0.00010522 prot_O60760 [extracellular] + pmet_HMR_8559_REV [endoplasmic reticulum] -> prostaglandin D2 [endoplasmic reticulum]. (reversible) (No2), encoded by HPGDS.
- 5.2659e-08 prot_P23219 [extracellular] + pmet_HMR_8558 [endoplasmic reticulum] -> H2O [endoplasmic reticulum] + NADP+ [endoplasmic reticulum] + prostaglandin H2 [endoplasmic reticulum]. (No2), encoded by PTGS1.
- O2 [nucleus] + (18R)-HEPE [nucleus] + 0.034722 prot_P09917 [extracellular] -> H2O [nucleus] + 5,6-epoxy,(18R)-HEPE [nucleus]. Arachidonate 5-Lipoxygenase (No1), encoded by ALOX5.
- O2 + omega-COOH-dinor-LTE4-CoA -> pmet_RE3580X in the peroxisome. Acyl Coenzyme A Oxidase (arm), encoded by ACAA1 or ACOX3 or ACOX1 or ACOX2.
- 1.8769e-05 prot_P09110 [extracellular] + pmet_RE3580X [peroxisome] -> 18-COOH-(16E)-dinor-LTE5-CoA [peroxisome] + H2O2 [peroxisome]. Acyl Coenzyme A Oxidase (No1), encoded by ACAA1.
- 12.8601 prot_O15254 [extracellular] + pmet_RE3580X [peroxisome] -> 18-COOH-(16E)-dinor-LTE5-CoA [peroxisome] + H2O2 [peroxisome]. Acyl Coenzyme A Oxidase (No2), encoded by ACOX3.
- 12.8601 prot_Q15067 [extracellular] + pmet_RE3580X [peroxisome] -> 18-COOH-(16E)-dinor-LTE5-CoA [peroxisome] + H2O2 [peroxisome]. Acyl Coenzyme A Oxidase (No3), encoded by ACOX1.
- 6.797e-06 prot_Q99424 [extracellular] + pmet_RE3580X [peroxisome] -> 18-COOH-(16E)-dinor-LTE5-CoA [peroxisome] + H2O2 [peroxisome]. Acyl Coenzyme A Oxidase (No4), encoded by ACOX2.
- H2O + leukotriene C4 -> glycine + leukotriene F4 in the cytosol. HMR_8547, no gene assigned.
- glycine + leukotriene F4 -> H2O + leukotriene C4 in the cytosol. (reversible), no gene assigned.
- glycine + leukotriene E4 -> H2O + LTD4 in the cytosol. (reversible), no gene assigned.
- H2O + LTD4 -> glycine + leukotriene E4 in the cytosol. HMR_8552, no gene assigned.
- glutamate + leukotriene E4 -> H2O + leukotriene F4 in the cytosol. (reversible), no gene assigned.
- H2O + leukotriene F4 -> glutamate + leukotriene E4 in the cytosol. HMR_8549, no gene assigned.
- prostaglandin E2 -> H2O + prostaglandin A2 in the mitochondria. RE2078, no gene assigned.
- H2O + prostaglandin A2 -> prostaglandin E2 in the mitochondria. RE2078M (reversible), no gene assigned.
- GSH + prostaglandin A2 -> pmet_RE3554M in the mitochondria. Glutathione Transferase (arm), encoded by MGST1 or GSTZ1 or GSTK1.
- 2.0276e-07 prot_P10620 [extracellular] + pmet_RE3554M [mitochondria] -> S-(PGA2)-glutathione [mitochondria]. Glutathione Transferase (No1), encoded by MGST1.
- S-(PGA2)-glutathione -> pmet_RE3554M_REV in the mitochondria. Glutathione Transferase (reversible) (arm), encoded by MGST1 or GSTZ1 or GSTK1.
- 2.8935e-08 prot_P10620 [extracellular] + pmet_RE3554M_REV [mitochondria] -> GSH [mitochondria] + prostaglandin A2 [mitochondria]. Glutathione Transferase (reversible) (No1), encoded by MGST1.
- GSH + 9-deoxy-delta12-PGD2 -> pmet_RE3532M in the mitochondria. Glutathione Transferase (arm), encoded by MGST1 or GSTZ1 or GSTK1.
- 2.0276e-07 prot_P10620 [extracellular] + pmet_RE3532M [mitochondria] -> S-(9-deoxy-delta12-PGD2)-glutathione [mitochondria]. Glutathione Transferase (No1), encoded by MGST1.
- S-(9-deoxy-delta12-PGD2)-glutathione -> pmet_RE3532M_REV in the mitochondria. Glutathione Transferase (reversible) (arm), encoded by MGST1 or GSTZ1 or GSTK1.
- 2.8935e-08 prot_P10620 [extracellular] + pmet_RE3532M_REV [mitochondria] -> GSH [mitochondria] + 9-deoxy-delta12-PGD2 [mitochondria]. Glutathione Transferase (reversible) (No1), encoded by MGST1.
- GSH + prostaglandin J2 -> pmet_RE3533M in the mitochondria. Glutathione Transferase (arm), encoded by MGST1 or GSTZ1 or GSTK1.
- 2.0276e-07 prot_P10620 [extracellular] + pmet_RE3533M [mitochondria] -> S-(PGJ2)-glutathione [mitochondria]. Glutathione Transferase (No1), encoded by MGST1.
- S-(PGJ2)-glutathione -> pmet_RE3533M_REV in the mitochondria. Glutathione Transferase (reversible) (arm), encoded by MGST1 or GSTZ1 or GSTK1.
- 2.8935e-08 prot_P10620 [extracellular] + pmet_RE3533M_REV [mitochondria] -> GSH [mitochondria] + prostaglandin J2 [mitochondria]. Glutathione Transferase (reversible) (No1), encoded by MGST1.
- GSH + delta-12-prostaglandin J2 -> pmet_RE3534M in the mitochondria. Glutathione Transferase (arm), encoded by MGST1 or GSTZ1 or GSTK1.
- 2.0276e-07 prot_P10620 [extracellular] + pmet_RE3534M [mitochondria] -> S-(9-deoxy-delta9,12-PGD2)-glutathione [mitochondria]. Glutathione Transferase (No1), encoded by MGST1.
- S-(9-deoxy-delta9,12-PGD2)-glutathione -> pmet_RE3534M_REV in the mitochondria. Glutathione Transferase (reversible) (arm), encoded by MGST1 or GSTZ1 or GSTK1.
- 2.8935e-08 prot_P10620 [extracellular] + pmet_RE3534M_REV [mitochondria] -> GSH [mitochondria] + delta-12-prostaglandin J2 [mitochondria]. Glutathione Transferase (reversible) (No1), encoded by MGST1.
- delta-12-prostaglandin J2 -> prostaglandin J2 in the mitochondria. RE3421M (reversible) (EC 1.5.1.29), no gene assigned.
- prostaglandin J2 -> delta-12-prostaglandin J2 in the mitochondria. RE3421 (EC 1.5.1.29), no gene assigned.
- GSH + prostaglandin A1 -> pmet_RE3557M in the mitochondria. Glutathione Transferase (arm), encoded by MGST1 or GSTZ1 or GSTK1.
- 2.0276e-07 prot_P10620 [extracellular] + pmet_RE3557M [mitochondria] -> S-(PGA1)-glutathione [mitochondria]. Glutathione Transferase (No1), encoded by MGST1.
- S-(PGA1)-glutathione -> pmet_RE3557M_REV in the mitochondria. Glutathione Transferase (reversible) (arm), encoded by MGST1 or GSTZ1 or GSTK1.
- 2.8935e-08 prot_P10620 [extracellular] + pmet_RE3557M_REV [mitochondria] -> GSH [mitochondria] + prostaglandin A1 [mitochondria]. Glutathione Transferase (reversible) (No1), encoded by MGST1.
- 2.8935e-08 prot_O43708 [extracellular] + pmet_RE3557M_REV [mitochondria] -> GSH [mitochondria] + prostaglandin A1 [mitochondria]. Glutathione Transferase (reversible) (No2), encoded by GSTZ1.
- 2.8935e-08 prot_Q9Y2Q3 [extracellular] + pmet_RE3557M_REV [mitochondria] -> GSH [mitochondria] + prostaglandin A1 [mitochondria]. Glutathione Transferase (reversible) (No3), encoded by GSTK1.
- 2.0276e-07 prot_O43708 [extracellular] + pmet_RE3557M [mitochondria] -> S-(PGA1)-glutathione [mitochondria]. Glutathione Transferase (No2), encoded by GSTZ1.
- 2.0276e-07 prot_Q9Y2Q3 [extracellular] + pmet_RE3557M [mitochondria] -> S-(PGA1)-glutathione [mitochondria]. Glutathione Transferase (No3), encoded by GSTK1.
- 2.8935e-08 prot_O43708 [extracellular] + pmet_RE3534M_REV [mitochondria] -> GSH [mitochondria] + delta-12-prostaglandin J2 [mitochondria]. Glutathione Transferase (reversible) (No2), encoded by GSTZ1.
- 2.8935e-08 prot_Q9Y2Q3 [extracellular] + pmet_RE3534M_REV [mitochondria] -> GSH [mitochondria] + delta-12-prostaglandin J2 [mitochondria]. Glutathione Transferase (reversible) (No3), encoded by GSTK1.
- 2.0276e-07 prot_O43708 [extracellular] + pmet_RE3534M [mitochondria] -> S-(9-deoxy-delta9,12-PGD2)-glutathione [mitochondria]. Glutathione Transferase (No2), encoded by GSTZ1.
- 2.0276e-07 prot_Q9Y2Q3 [extracellular] + pmet_RE3534M [mitochondria] -> S-(9-deoxy-delta9,12-PGD2)-glutathione [mitochondria]. Glutathione Transferase (No3), encoded by GSTK1.
- 2.8935e-08 prot_O43708 [extracellular] + pmet_RE3533M_REV [mitochondria] -> GSH [mitochondria] + prostaglandin J2 [mitochondria]. Glutathione Transferase (reversible) (No2), encoded by GSTZ1.
- 2.8935e-08 prot_Q9Y2Q3 [extracellular] + pmet_RE3533M_REV [mitochondria] -> GSH [mitochondria] + prostaglandin J2 [mitochondria]. Glutathione Transferase (reversible) (No3), encoded by GSTK1.
- 2.0276e-07 prot_O43708 [extracellular] + pmet_RE3533M [mitochondria] -> S-(PGJ2)-glutathione [mitochondria]. Glutathione Transferase (No2), encoded by GSTZ1.
- 2.0276e-07 prot_Q9Y2Q3 [extracellular] + pmet_RE3533M [mitochondria] -> S-(PGJ2)-glutathione [mitochondria]. Glutathione Transferase (No3), encoded by GSTK1.
- 2.8935e-08 prot_O43708 [extracellular] + pmet_RE3532M_REV [mitochondria] -> GSH [mitochondria] + 9-deoxy-delta12-PGD2 [mitochondria]. Glutathione Transferase (reversible) (No2), encoded by GSTZ1.
- 2.8935e-08 prot_Q9Y2Q3 [extracellular] + pmet_RE3532M_REV [mitochondria] -> GSH [mitochondria] + 9-deoxy-delta12-PGD2 [mitochondria]. Glutathione Transferase (reversible) (No3), encoded by GSTK1.
- 2.0276e-07 prot_O43708 [extracellular] + pmet_RE3532M [mitochondria] -> S-(9-deoxy-delta12-PGD2)-glutathione [mitochondria]. Glutathione Transferase (No2), encoded by GSTZ1.
- 2.0276e-07 prot_Q9Y2Q3 [extracellular] + pmet_RE3532M [mitochondria] -> S-(9-deoxy-delta12-PGD2)-glutathione [mitochondria]. Glutathione Transferase (No3), encoded by GSTK1.
- 2.8935e-08 prot_O43708 [extracellular] + pmet_RE3554M_REV [mitochondria] -> GSH [mitochondria] + prostaglandin A2 [mitochondria]. Glutathione Transferase (reversible) (No2), encoded by GSTZ1.
- 2.8935e-08 prot_Q9Y2Q3 [extracellular] + pmet_RE3554M_REV [mitochondria] -> GSH [mitochondria] + prostaglandin A2 [mitochondria]. Glutathione Transferase (reversible) (No3), encoded by GSTK1.
- 2.0276e-07 prot_O43708 [extracellular] + pmet_RE3554M [mitochondria] -> S-(PGA2)-glutathione [mitochondria]. Glutathione Transferase (No2), encoded by GSTZ1.
- 2.0276e-07 prot_Q9Y2Q3 [extracellular] + pmet_RE3554M [mitochondria] -> S-(PGA2)-glutathione [mitochondria]. Glutathione Transferase (No3), encoded by GSTK1.
- 15(S)-HPETE -> 15(S)-HEPE + H2O in the cytosol. RE3490 (EC 3.1.2.2), no gene assigned.
- 15(S)-HEPE + H2O -> 15(S)-HPETE in the cytosol. RE3490C (reversible) (EC 3.1.2.2), no gene assigned.
- H2O + thromboxane A2 -> Thromboxane B2 in the cytosol. Formation of Thromboxane B2, no gene assigned.
- NAD+ + Thromboxane B2 -> 11-dehydro-thromboxane B2 + H+ + NADH in the cytosol. NAD Dependent 11-Hydroxythromboxane B2 Dehydrogenase, no gene assigned.
- Thromboxane B2 -> H2O + thromboxane A2 in the cytosol. Formation of Thromboxane B2 (reversible), no gene assigned.
- (13E)-11alpha-hydroxy-9,15-dioxoprost-13-enoate + H+ + NADPH -> pmet_HMR_8546 in the cytosol. (arm), encoded by DHRS4 or CBR1 or CBR3 or ENSG00000284807.
- 1.5518e-06 prot_Q9BTZ2 [extracellular] + pmet_HMR_8546 [cytosol] -> NADP+ [cytosol] + prostaglandin E1 [cytosol]. (No1), encoded by DHRS4.
- NADP+ + prostaglandin E1 -> pmet_HMR_8546_REV in the cytosol. (reversible) (arm), encoded by DHRS4 or CBR1 or CBR3 or ENSG00000284807.
- 1.1431e-06 prot_Q9BTZ2 [extracellular] + pmet_HMR_8546_REV [cytosol] -> (13E)-11alpha-hydroxy-9,15-dioxoprost-13-enoate [cytosol] + H+ [cytosol] + NADPH [cytosol]. (reversible) (No1), encoded by DHRS4.
- 1.1431e-06 prot_P16152 [extracellular] + pmet_HMR_8546_REV [cytosol] -> (13E)-11alpha-hydroxy-9,15-dioxoprost-13-enoate [cytosol] + H+ [cytosol] + NADPH [cytosol]. (reversible) (No2), encoded by CBR1.
- 1.1431e-06 prot_O75828 [extracellular] + pmet_HMR_8546_REV [cytosol] -> (13E)-11alpha-hydroxy-9,15-dioxoprost-13-enoate [cytosol] + H+ [cytosol] + NADPH [cytosol]. (reversible) (No3), encoded by CBR3.
- 1.5518e-06 prot_P16152 [extracellular] + pmet_HMR_8546 [cytosol] -> NADP+ [cytosol] + prostaglandin E1 [cytosol]. (No2), encoded by CBR1.
- 1.5518e-06 prot_O75828 [extracellular] + pmet_HMR_8546 [cytosol] -> NADP+ [cytosol] + prostaglandin E1 [cytosol]. (No3), encoded by CBR3.
- O2 + 2-arachidonoylglycerol -> pmet_RE2050R in the endoplasmic reticulum. Prostaglandin-Endoperoxide Synthase (arm), encoded by PTGS2 or PTGS1.
- 5.2659e-08 prot_P35354 [extracellular] + pmet_RE2050R [endoplasmic reticulum] -> 12-hydroperoxyeicosatetraenoate-glyceryl-ester [endoplasmic reticulum]. Prostaglandin-Endoperoxide Synthase (No1), encoded by PTGS2.
- 5.2659e-08 prot_P23219 [extracellular] + pmet_RE2050R [endoplasmic reticulum] -> 12-hydroperoxyeicosatetraenoate-glyceryl-ester [endoplasmic reticulum]. Prostaglandin-Endoperoxide Synthase (No2), encoded by PTGS1.
- H2O [Golgi apparatus] + 1-lyso-2-arachidonoyl-phosphatidate [Golgi apparatus] + 7.8468e-07 prot_O14495 [extracellular] -> Pi [Golgi apparatus] + 2-arachidonoylglycerol [Golgi apparatus]. Phosphatidate Phosphatase (No1), encoded by PLPP3.
- Pi [Golgi apparatus] + 2-arachidonoylglycerol [Golgi apparatus] + 7.8468e-07 prot_O14495 [extracellular] -> H2O [Golgi apparatus] + 1-lyso-2-arachidonoyl-phosphatidate [Golgi apparatus]. Phosphatidate Phosphatase (reversible) (No1), encoded by PLPP3.
- H2O [endoplasmic reticulum] + 1-lyso-2-arachidonoyl-phosphatidate [endoplasmic reticulum] + 7.8468e-07 prot_O14495 [extracellular] -> Pi [endoplasmic reticulum] + 2-arachidonoylglycerol [endoplasmic reticulum]. Phosphatidate Phosphatase (No1), encoded by PLPP3.
- Pi [endoplasmic reticulum] + 2-arachidonoylglycerol [endoplasmic reticulum] + 7.8468e-07 prot_O14495 [extracellular] -> H2O [endoplasmic reticulum] + 1-lyso-2-arachidonoyl-phosphatidate [endoplasmic reticulum]. Phosphatidate Phosphatase (reversible) (No1), encoded by PLPP3.
- 6,7-dihydro-5-oxo-12-epi-LTB4 + ATP + CoA -> pmet_RE3335M in the mitochondria. Long-Chain-Fatty-Acid- Coenzyme A Ligase (arm), encoded by ACSL4 or ACSL3 or ACSL1 or ACSL6 or ACSL5.
- 0.0095785 prot_O60488 [extracellular] + pmet_RE3335M [mitochondria] -> 5-oxo-12(R)-hydroxy-eicosa-(8E,10E,14Z)-trienoyl-CoA [mitochondria] + AMP [mitochondria] + PPi [mitochondria]. Long-Chain-Fatty-Acid- Coenzyme A Ligase (No1), encoded by ACSL4.
- 5-oxo-12(R)-hydroxy-eicosa-(8E,10E,14Z)-trienoyl-CoA + AMP + PPi -> pmet_RE3335M_REV in the mitochondria. Long-Chain-Fatty-Acid- Coenzyme A Ligase (reversible) (arm), encoded by ACSL4 or ACSL3 or ACSL1 or ACSL6 or ACSL5.
- 0.00023148 prot_O60488 [extracellular] + pmet_RE3335M_REV [mitochondria] -> 6,7-dihydro-5-oxo-12-epi-LTB4 [mitochondria] + ATP [mitochondria] + CoA [mitochondria]. Long-Chain-Fatty-Acid- Coenzyme A Ligase (reversible) (No1), encoded by ACSL4.
- 0.00023148 prot_O95573 [extracellular] + pmet_RE3335M_REV [mitochondria] -> 6,7-dihydro-5-oxo-12-epi-LTB4 [mitochondria] + ATP [mitochondria] + CoA [mitochondria]. Long-Chain-Fatty-Acid- Coenzyme A Ligase (reversible) (No2), encoded by ACSL3.